Path2Models BMID000000141355: Pyruvate metabolism
Organism: Helicobacter mustelae (strain ATCC 43772 / LMG 18044 / NCTC 12198 / 12198)
30 reactions and 39 genes.
The model assigns no subsystems; reactions are grouped by the KEGG pathway of their KEGG reaction, so a group may be only a fragment of its pathway. Arrows are two-way because the pipeline did not curate directions.

- CoA + acetoacetyl-CoA(4-) <=> 2 acetyl-CoA(4-) in the intracellular. Acetyl-CoA:acetyl-CoA C-acetyltransferase (EC 2.3.1.16, 2.3.1.9), encoded by HMU10780.
- H(+) + CO(2) + reduced ferredoxin + acetyl-CoA(4-) <=> CoA + oxidized ferredoxin + pyruvate in the intracellular. pyruvate:ferredoxin 2-oxidoreductase (CoA-acetylating) (EC 1.2.7.-, 1.2.7.1), encoded by HMU05400 or HMU05410 or HMU05420 or HMU05430 or MetaCyc_GJBK_566_MONOMER or MetaCyc_GJBK_567_MONOMER.
- H2O + pyruvate + ATP <=> 2 H(+) + AMP + phosphoenolpyruvate + phosphate in the intracellular. ATP:pyruvate,water phosphotransferase (EC 2.7.9.2), encoded by HMU07970 or MetaCyc_GJBK_823_MONOMER.
- H(+) + oxaloacetate + phosphate <=> CO(2) + H2O + phosphoenolpyruvate in the intracellular. phosphate:oxaloacetate carboxy-lyase (adding phosphate;phosphoenolpyruvate-forming) (EC 4.1.1.31), encoded by HMU13380.
- H(+) + H(+) + pyruvate + Thiamine diphosphate <=> CO(2) + 2-Hydroxyethyl-ThPP in the intracellular. pyruvate:thiamin diphosphate acetaldehydetransferase (decarboxylating) (EC 1.2.4.1, 2.2.1.6, 4.1.1.1), encoded by HMU11770 or HMU11780 or HMU05400 or HMU05410 or HMU05420 or HMU05430.
- H(+) + [Dihydrolipoyllysine-residue acetyltransferase] S-acetyldihydrolipoyllysine + Thiamine diphosphate <=> 2-Hydroxyethyl-ThPP + Enzyme N6-(lipoyl)lysine in the intracellular. R03270 (EC 1.2.4.1), encoded by HMU05400 or HMU05410 or HMU05420 or HMU05430.
- H(+) + NADH(2-) + Enzyme N6-(lipoyl)lysine <=> dihydrolipoylprotein + NAD(+) in the intracellular. enzyme N6-(dihydrolipoyl)lysine:NAD+ oxidoreductase (EC 1.8.1.4), encoded by HMU04720 or HMU04730 or HMU04740 or HMU04750 or HMU05400 or HMU05410 or HMU05420 or HMU05430.
- dihydrolipoylprotein + acetyl-CoA(4-) <=> CoA + [Dihydrolipoyllysine-residue acetyltransferase] S-acetyldihydrolipoyllysine in the intracellular. acetyl-CoA:enzyme N6-(dihydrolipoyl)lysine S-acetyltransferase (EC 2.3.1.12), encoded by HMU05400 or HMU05410 or HMU05420 or HMU05430.
- H(+) + NADH(2-) + pyruvate <=> (S)-lactate + NAD(+) in the intracellular. (S)-Lactate:NAD+ oxidoreductase (EC 1.1.1.27), no gene assigned.
- H(+) + NADH(2-) + acetyl-CoA(4-) <=> CoA + acetaldehyde + NAD(+) in the intracellular. acetaldehyde:NAD+ oxidoreductase (CoA-acetylating) (EC 1.2.1.10), no gene assigned.
- H(+) + NADH(2-) + pyruvate <=> (R)-lactate + NAD(+) in the intracellular. (R)-Lactate:NAD+ oxidoreductase (EC 1.1.1.28), encoded by MetaCyc_GJBK_859_MONOMER.
- NAD(+) + (S)-malate <=> NADH(2-) + CO(2) + pyruvate in the intracellular. (S)-malate:NAD+ oxidoreductase (decarboxylating) (EC 1.1.1.38, 1.1.1.39, 1.1.1.40, 4.1.1.3), encoded by MetaCyc_GJBK_1385_MONOMER.
- CO(2) + ADP + phosphoenolpyruvate <=> ATP + oxaloacetate in the intracellular. ATP:oxaloacetate carboxy-lyase (transphosphorylating;phosphoenolpyruvate-forming) (EC 4.1.1.49), encoded by HMU13380.
- H(+) + FAD + (S)-malate <=> H(+) + FADH2 + oxaloacetate in the intracellular. (S)-Malate:(acceptor) oxidoreductase (EC 1.1.5.4, 1.1.99.16), encoded by HMU07210.
- H(+) + oxaloacetate + GTP <=> CO(2) + GDP(2-) + phosphoenolpyruvate in the intracellular. GTP:oxaloacetate carboxy-lyase (adding GTP;phosphoenolpyruvate-forming) (EC 4.1.1.32), encoded by HMU13380.
- H(+) + CO(2) + phosphoenolpyruvate + IDP <=> ITP(3-) + oxaloacetate in the intracellular. ITP:oxaloacetate carboxy-lyase (adding ITP; phosphoenolpyruvate-forming) (EC 4.1.1.32, 4.1.1.49), encoded by HMU13380.
- H(+) + NADH(2-) + oxaloacetate <=> NAD(+) + (S)-malate in the intracellular. (S)-malate:NAD+ oxidoreductase (EC 1.1.1.299, 1.1.1.37, 1.1.1.38), no gene assigned.
- H2O + fumarate(2-) <=> (S)-malate in the intracellular. (S)-malate hydro-lyase (fumarate-forming) (EC 4.2.1.2), encoded by HMU01080 or HMU01090 or MetaCyc_GJBK_113_MONOMER or MetaCyc_GJBK_114_MONOMER.
- H2O + acetyl-CoA(4-) + glyoxylate <=> H(+) + CoA + (S)-malate in the intracellular. acetyl-CoA:glyoxylate C-acetyltransferase (thioester-hydrolysing, carboxymethyl-forming) (EC 2.3.3.9, 4.1.3.2), no gene assigned.
- pyruvate + ATP <=> H(+) + ADP + phosphoenolpyruvate in the intracellular. ATP:pyruvate 2-O-phosphotransferase (EC 2.7.1.40), encoded by HMU07390 or HMU07970.
- pyruvate + ribonucleoside triphosphate <=> ribonucleoside diphosphate + phosphoenolpyruvate in the intracellular. NTP:pyruvate O2-phosphotransferase (EC 2.7.1.40), encoded by HMU07970.
- CoA + pyruvate <=> acetyl-CoA(4-) + formate in the intracellular. Acetyl-CoA:formate C-acetyltransferase (EC 1.97.1.4, 2.3.1.54), encoded by HMU05400 or HMU05410 or HMU05420 or HMU05430.
- H2O + acetyl-CoA(4-) + 3-methyl-2-oxobutanoate <=> H(+) + CoA + (2S)-2-isopropylmalate(2-) in the intracellular. acetyl-CoA:3-methyl-2-oxobutanoate C-acetyltransferase (thioester-hydrolysing, carboxymethyl-forming) (EC 2.3.3.13, 4.1.3.12), encoded by HMU10180 or MetaCyc_GJBK_1045_MONOMER.
- CoA + acetyl phosphate(2-) <=> acetyl-CoA(4-) + phosphate in the intracellular. acetyl-CoA:phosphate acetyltransferase (EC 2.3.1.8), encoded by HMU00340 or MetaCyc_GJBK_32_MONOMER.
- H(+) + malonyl-CoA(5-) + ADP + phosphate <=> acetyl-CoA(4-) + ATP + bicarbonate in the intracellular. Acetyl-CoA:carbon-dioxide ligase (ADP-forming) (EC 6.4.1.2), encoded by HMU01340 or HMU02340 or HMU02350 or HMU05490.
- CoA + acetate + ATP <=> acetyl-CoA(4-) + ADP + phosphate in the intracellular. Acetate:CoA ligase (ADP-forming) (EC 6.2.1.13), encoded by MetaCyc_GJBK_736_MONOMER.
- acetyl phosphate(2-) + ADP <=> acetate + ATP in the intracellular. ATP:acetate phosphotransferase (EC 2.7.2.1, 2.7.2.15), encoded by HMU00350 or MetaCyc_GJBK_33_MONOMER.
- H2O + acetyl phosphate(2-) <=> H(+) + acetate + phosphate in the intracellular. Acetyl phosphate phosphohydrolase (EC 3.6.1.7), encoded by HMU04590.
- acetyl phosphate(2-) + phosphate <=> diphosphate(3-) + acetate in the intracellular. diphosphate:acetate phosphotransferase (EC 2.7.2.12), encoded by HMU00350.
- succinate(2-) + Ubiquinone <=> Ubiquinol + fumarate(2-) in the intracellular. Succinate:ubiquinone oxidoreductase (EC 1.3.5.1), encoded by HMU13880 or HMU13890 or HMU13900.

Genes: HMU05400, HMU05410, HMU05420, HMU05430, MetaCyc_GJBK_566_MONOMER, MetaCyc_GJBK_567_MONOMER, HMU01080, HMU01090, MetaCyc_GJBK_113_MONOMER, MetaCyc_GJBK_114_MONOMER, HMU10780, HMU10180, MetaCyc_GJBK_1045_MONOMER, HMU00340, MetaCyc_GJBK_32_MONOMER, HMU00350, MetaCyc_GJBK_33_MONOMER, HMU13380, HMU07970, MetaCyc_GJBK_823_MONOMER, HMU07210, HMU01340, HMU02340, HMU02350, HMU05490, HMU04590, HMU11770, HMU11780, HMU07390, HMU04720, HMU04730, HMU04740, HMU04750, HMU13880, HMU13890, HMU13900, MetaCyc_GJBK_859_MONOMER, MetaCyc_GJBK_1385_MONOMER, MetaCyc_GJBK_736_MONOMER